iAF692_trimmed (PhysiCelldFBA/PhysiCelldFBA): Alternate Carbon Metabolism
Organism: an organism or community that the file does not name
6 reactions and 9 genes.
The model file names no subsystems; reactions are grouped by the subsystem or pathway that their identifiers have in BiGG, VMH, KEGG or MetaCyc, so a group may be only a fragment of its pathway.

1. Acetate-CoA ligase (ADP-forming), EC 6.2.1.13
   ATP + CoA + Propionate (n-C3:0) <=> ADP + Phosphate + Propanoyl-CoA  (cytosol)
   Genes: Mbar_A3662

2. Aldehyde dehydrogenase (acetaldehyde, NAD), EC 1.2.1.3, 1.2.1.5
   Acetaldehyde + H2O + NAD+ => Acetate + 2 H+ + NADH  (cytosol)
   Genes: Mbar_A2387

3. Arginine deiminase, EC 3.5.3.6
   L-Arginine + H2O <=> L-Citrulline + Ammonium  (cytosol)
   Genes: Mbar_A1693

4. Glycogen synthase  UDPGlc
   UDPglucose => Glycogen + H+ + UDP  (cytosol)
   Genes: Mbar_A0296

5. Glucan 1 4 alpha glucosidase
   Glycogen + H2O => D-Glucose  (cytosol)
   Genes: Mbar_A2517 or Mbar_A0540 or Mbar_A1916

6. Phosphoglucomutase, EC 5.4.2.2, 5.4.2.8, 5.4.2.5
   D-Glucose 1-phosphate <=> D-Glucose 6-phosphate  (cytosol)
   Genes: Mbar_A0192 or Mbar_A0742